# Starch and sucrose metabolism - Mycobacterium avium subsp. avium
KEGG pathway mavm00500
Organism: Mycobacterium avium subsp. avium (Prokaryotes > Bacteria > Actinomycetota > Mycobacterium)
Derived from the reference map by orthology, which does not show that the pathway is active here.
Only part of this genome's gene assignments is listed here.
Class: Metabolism > Carbohydrate metabolism

Glycogen biosynthesis, glucose-1P => glycogen/starch (module M00854, complete in this genome)
1) D-Glucose 1-phosphate => UDP-glucose. UTP + D-Glucose 1-phosphate <=> Diphosphate + UDP-glucose (R00289, EC 2.7.7.9). Catalysed by UTP--glucose-1-phosphate uridylyltransferase: gtaB (MAA44156_03172).
2) UDP-glucose => Amylose. Reaction R00292.
3) From the substrate of step 1: D-Glucose 1-phosphate => ADP-glucose. ATP + D-Glucose 1-phosphate <=> Diphosphate + ADP-glucose (R00948, EC 2.7.7.27). Catalysed by glucose-1-phosphate adenylyltransferase: glgC_1 (MAA44156_02906).
4) ADP-glucose => Amylose. Reaction R02421.
5) Amylose <=> Starch (R02110, EC 2.4.1.18). Catalysed by 1,4-alpha-glucan branching enzyme: glgB (MAA44156_02770).

Trehalose biosynthesis, D-glucose-1P => trehalose (module M00565, partly present)
1) D-Glucose 1-phosphate => ADP-glucose. Reaction R00948 (glgC_1), as in step 3 of module M00854.
2) ADP-glucose => Amylose. Reaction R02421.
3) Amylose => Starch. Reaction R02110 (glgB), as in step 5 of module M00854.
4) Starch => Maltodextrin. Starch + n H2O <=> (n+1) Maltodextrin (R11261, EC 3.2.1.68). Catalysed by isoamylase: glgX_1 (MAA44156_01242), glgX_2 (MAA44156_03542).
5) Maltodextrin <=> 1-alpha-D-[(1->4)-alpha-D-Glucosyl](n-1)-alpha-D-glucopyranoside (R01824, EC 5.4.99.15). Catalysed by (1->4)-alpha-D-glucan 1-alpha-D-glucosylmutase: treY (MAA44156_01241).
6) 1-alpha-D-[(1->4)-alpha-D-Glucosyl](n-1)-alpha-D-glucopyranoside => alpha,alpha-Trehalose. 1-alpha-D-[(1->4)-alpha-D-Glucosyl](n-1)-alpha-D-glucopyranoside + H2O <=> alpha,alpha-Trehalose + Maltodextrin (R11256, EC 3.2.1.141). Catalysed by maltooligosyltrehalose trehalohydrolase: treZ (MAA44156_01240).

Further reactions
  Starch => D-Glucose 1-phosphate. Starch + Orthophosphate <=> Amylose + D-Glucose 1-phosphate (R02111, EC 2.4.1.1). Catalysed by 4-alpha-glucanotransferase: malQ (MAA44156_01481).
  D-Glucose 1-phosphate <=> D-Glucose 6-phosphate (R08639, EC 5.4.2.2). Catalysed by phosphoglucomutase: pgm (MAA44156_00730).
  D-Glucose => D-Glucose 6-phosphate. ATP + D-Glucose <=> ADP + D-Glucose 6-phosphate (R00299, EC 2.7.1.2). Catalysed by glucokinase: glkA (MAA44156_03952).
  D-Glucose 6-phosphate <=> D-Fructose 6-phosphate (R00771, EC 5.3.1.9). Catalysed by glucose-6-phosphate isomerase: pgi (MAA44156_03205).
  alpha,alpha'-Trehalose 6-phosphate => alpha,alpha-Trehalose. alpha,alpha'-Trehalose 6-phosphate + H2O <=> alpha,alpha-Trehalose + Orthophosphate (R02778, EC 3.1.3.12). Catalysed by trehalose 6-phosphate phosphatase: otsB (MAA44156_03783).
  alpha-Maltose 1-phosphate => Amylose. alpha-Maltose 1-phosphate + Amylose(n) <=> Orthophosphate + Amylose(n+2) (R09994, EC 2.4.99.16). Catalysed by starch synthase (maltosyl-transferring): glgE (MAA44156_02769).
  Cellobiose => D-Glucose. Cellobiose + H2O <=> 2 D-Glucose (R00306, EC 3.2.1.21). Catalysed by beta-glucosidase: bglB (MAA44156_04432).
  Cellulose => Cellodextrin. Cellulose + H2O <=> Cellulose + Cellodextrin (R11307, EC 3.2.1.4). Catalysed by endoglucanase: cenA (MAA44156_00191).
  Cellodextrin => Cellobiose + D-Glucose. Cellodextrin + (n-2) H2O <=> (n-2) D-Glucose + Cellobiose (R02887, EC 3.2.1.21). Catalysed by beta-glucosidase: bglB.
  Cellodextrin <=> Cellobiose (R11308, EC 3.2.1.4). Catalysed by endoglucanase: cenA.
  Starch <=> Dextrin + Maltose (R02112, EC 3.2.1.1, 3.2.1.133). Catalysed by cyclomaltodextrinase / maltogenic alpha-amylase / neopullulanase: nplT (MAA44156_01571); maltose alpha-D-glucosyltransferase / alpha-amylase: treS (MAA44156_04533).
  Maltose => D-Glucose. Maltose + H2O <=> 2 D-Glucose (R00028, EC 3.2.1.20). Catalysed by alpha-glucosidase: malL (MAA44156_02611).
  Maltose <=> alpha,alpha-Trehalose (R01557, EC 5.4.99.16). Catalysed by maltose alpha-D-glucosyltransferase / alpha-amylase: treS.
  Maltose => D-Glucose + Amylose. Amylose + n D-Glucose <=> n Maltose (R05196, EC 2.4.1.25). Catalysed by 4-alpha-glucanotransferase: malQ.
  Maltose => alpha-Maltose 1-phosphate. ATP + Maltose <=> ADP + alpha-Maltose 1-phosphate (R09945, EC 2.7.1.175). Catalysed by maltokinase: mak (MAA44156_04534).
  Cyclomaltodextrin => Maltodextrin. Cyclomaltodextrin + H2O <=> Maltodextrin (R03122, EC 3.2.1.54). Catalysed by cyclomaltodextrinase / maltogenic alpha-amylase / neopullulanase: nplT.
  Maltodextrin => Maltose. Maltodextrin + H2O <=> Maltose (R11262, EC 3.2.1.1, 3.2.1.133). Catalysed by cyclomaltodextrinase / maltogenic alpha-amylase / neopullulanase: nplT; maltose alpha-D-glucosyltransferase / alpha-amylase: treS.
  Sucrose => D-Glucose + D-Fructose. Sucrose + H2O <=> D-Fructose + D-Glucose (R00801, EC 3.2.1.20). Catalysed by alpha-glucosidase: malL.
  D-Fructose => D-Fructose 6-phosphate. ATP + D-Fructose <=> ADP + D-Fructose 6-phosphate (R00760, EC 2.7.1.4). Catalysed by fructokinase: kdgK (MAA44156_03221).
  beta-D-Glucoside => D-Glucose. beta-D-Glucoside + H2O <=> D-Glucose + ROH (R03527, EC 3.2.1.21). Catalysed by beta-glucosidase: bglB.

Modules complete in this genome
  Glycogen biosynthesis, glucose-1P => glycogen/starch (M00854)
